Lactobacillus plantarum strain Lp1610 (Tjmoutinho/Lactobacillus): Phenylalanine, tyrosine and tryptophan biosynthesis
Organism: Lactiplantibacillus plantarum
16 reactions and 15 genes.
The model file names no subsystems; reactions are grouped by the subsystem or pathway that their identifiers have in BiGG, VMH, KEGG or MetaCyc, so a group may be only a fragment of its pathway.

reaction | equation | compartment | EC | gene rule | PMID
ATP:shikimate 3-phosphotransferase | ATP + Shikimate ⇌ ADP + H+ + 3-phosphoshikimate | cytosol | 2.7.1.71 | 1590_._180_._peg_._508 | -
Phosphoenolpyruvate:3-phosphoshikimate 5-O-(1-carboxyvinyl)-transferase | Phosphoenolpyruvate + 3-phosphoshikimate → Phosphate + 5-O--1-Carboxyvinyl-3-phosphoshikimate | cytosol | 2.5.1.19 | - | -
5-O-(1-Carboxyvinyl)-3-phosphoshikimate phosphate-lyase (chorismate-forming) | 5-O--1-Carboxyvinyl-3-phosphoshikimate → Phosphate + Chorismate | cytosol | 4.2.3.5 | 1590_._180_._peg_._512 | -
Chorismate pyruvate-lyase (amino-accepting) | L-Glutamine + Chorismate → Pyruvate + L-Glutamate + H+ + Anthranilate | cytosol | 4.1.3.27 | 1590_._180_._peg_._179 | -
N-(5-Phospho-D-ribosyl)anthranilate:pyrophosphate phosphoribosyl-transferase | Anthranilate + PRPP → PPi + H+ + N-5-phosphoribosyl-anthranilate | cytosol | 2.4.2.18 | 1590_._180_._peg_._181 | -
N-(5-Phospho-beta-D-ribosyl)anthranilate ketol-isomerase | N-5-phosphoribosyl-anthranilate ⇌ 1-(2-carboxyphenylamino)-1-deoxyribulose 5-phosphate | cytosol | 5.3.1.24 | 1590_._180_._peg_._183 | -
1-(2-Carboxyphenylamino)-1-deoxy-D-ribulose-5-phosphate carboxy-lyase(cyclizing) | H+ + 1-(2-carboxyphenylamino)-1-deoxyribulose 5-phosphate → H2O + CO2 + Indoleglycerol phosphate | cytosol | 4.1.1.48 | 1590_._180_._peg_._182 | -
(1S,2R)-1-C-(indol-3-yl)glycerol 3-phosphate D-glyceraldehyde-3-phosphate-lyase | Indoleglycerol phosphate ⇌ Glyceraldehyde3-phosphate + indol | cytosol | 4.1.2.8, 4.2.1.20 | 1590_._180_._peg_._184 and 1590_._180_._peg_._185 | -
L-serine hydro-lyase (adding indole; L-tryptophan-forming) | L-Serine + indol → H2O + L-Tryptophan | cytosol | 4.2.1.122, 4.2.1.20 | 1590_._180_._peg_._184 and 1590_._180_._peg_._185 | -
chorismate pyruvate-lyase (amino-accepting; anthranilate-forming) | NH3 + Chorismate → H2O + Pyruvate + H+ + Anthranilate | cytosol | 4.1.3.27 | 1590_._180_._peg_._179 | -
Prephenate:NAD+ oxidoreductase(decarboxylating) | NAD + Prephenate → NADH + CO2 + p-hydroxyphenylpyruvate | cytosol | 1.3.1.12 | 1590_._180_._peg_._509 | -
Prephenate:NADP+ oxidoreductase(decarboxylating) | NADP + Prephenate → NADPH + CO2 + p-hydroxyphenylpyruvate | cytosol | 1.3.1.13 | 1590_._180_._peg_._509 | -
Shikimate:NADP+ 3-oxidoreductase | NADP + Shikimate ⇌ NADPH + H+ + 3-Dehydroshikimate | cytosol | 1.1.1.25, 1.1.1.282 | 1590_._180_._peg_._1784 or 1590_._180_._peg_._1785 or 1590_._180_._peg_._1788 | -
Phosphoenolpyruvate:D-erythrose-4-phosphate C-(1-carboxyvinyl)transferase (phosphate hydrolysing, 2-carboxy-2-oxoethyl-forming) | H2O + Phosphoenolpyruvate + D-Erythrose4-phosphate → Phosphate + DAHP | cytosol | 2.5.1.54, 4.1.2.15 | 1590_._180_._peg_._2347 | -
2-Dehydro-3-deoxy-D-arabino-heptonate 7-phosphate phosphate-lyase (cyclyzing) | DAHP → Phosphate + 5-Dehydroquinate | cytosol | 4.2.3.4 | 1590_._180_._peg_._2346 | -
3-Dehydroquinate hydro-lyase | 5-Dehydroquinate → H2O + 3-Dehydroshikimate | cytosol | 4.2.1.10 | 1590_._180_._peg_._1789 | -

Genes: 1590_._180_._peg_._184, 1590_._180_._peg_._185, 1590_._180_._peg_._508, 1590_._180_._peg_._509, 1590_._180_._peg_._2346, 1590_._180_._peg_._179, 1590_._180_._peg_._1784, 1590_._180_._peg_._1785, 1590_._180_._peg_._1788, 1590_._180_._peg_._512, 1590_._180_._peg_._183, 1590_._180_._peg_._181, 1590_._180_._peg_._1789, 1590_._180_._peg_._2347, 1590_._180_._peg_._182